One subsystem of Path2Models BMID000000141667, a genome-scale metabolic model of Dickeya dadantii (strain Ech586): 20 reactions and 47 genes.
The model assigns no subsystems; reactions are grouped by the KEGG pathway of their KEGG reaction, so a group may be only a fragment of its pathway. Arrows are two-way because the pipeline did not curate directions.

- H(+) + 2 pyruvate <=> CO(2) + 2-acetyllactate in the intracellular. pyruvate:pyruvate acetaldehydetransferase (decarboxylating) (EC 2.2.1.6, 4.1.3.18), encoded by Dd586_0625 or Dd586_3544 or Dd586_3545 or Dd586_3559 or Dd586_3560 or Dd586_3917 or Dd586_3918 or MetaCyc_GHDW_649_MONOMER or MetaCyc_GHDW_3625_MONOMER or MetaCyc_GHDW_3639_MONOMER or MetaCyc_GHDW_4008_MONOMER or MetaCyc_GHDW_4009_MONOMER or MetaCyc_GHDW_3624_MONOMER.
- H(+) + 2-acetyllactate + NADPH <=> NADP(+) + 2,3-dihydroxy-3-methylbutanoate in the intracellular. 2,3-Dihydroxy-3-methylbutanoate:NADP+ oxidoreductase (isomerizing) (EC 1.1.1.86), encoded by Dd586_3910 or MetaCyc_GHDW_4001_MONOMER.
- 2,3-dihydroxy-3-methylbutanoate <=> H2O + 3-methyl-2-oxobutanoate in the intracellular. 2,3-Dihydroxy-3-methylbutanoate hydro-lyase (EC 4.2.1.9), encoded by Dd586_3915 or MetaCyc_GHDW_4006_MONOMER.
- 3-methyl-2-oxobutanoate + L-glutamate <=> L-valine zwitterion + 2-oxoglutarate in the intracellular. L-Valine:2-oxoglutarate aminotransferase (EC 2.6.1.42, 2.6.1.6), encoded by Dd586_1866 or Dd586_3916 or Dd586_0038 or Dd586_2750 or MetaCyc_GHDW_4007_MONOMER.
- (6R)-5,10-methylenetetrahydrofolate + H2O + 3-methyl-2-oxobutanoate <=> (6S)-5,6,7,8-tetrahydrofolate + 2-dehydropantoate in the intracellular. 5,10-Methylenetetrahydrofolate:3-methyl-2-oxobutanoate hydroxymethyltransferase (EC 2.1.2.11), encoded by Dd586_3142 or MetaCyc_GHDW_3204_MONOMER.
- H(+) + NADPH + 2-dehydropantoate <=> NADP(+) + (R)-pantoate in the intracellular. (R)-Pantoate:NADP+ 2-oxidoreductase (EC 1.1.1.169), encoded by Dd586_0954 or Dd586_1020 or MetaCyc_GHDW_983_MONOMER or MetaCyc_GHDW_1049_MONOMER.
- H(+) + diphosphate(3-) + AMP + (R)-pantothenate <=> beta-alanine zwitterion + ATP + (R)-pantoate in the intracellular. (R)-Pantoate:beta-alanine ligase (AMP-forming) (EC 6.3.2.1), encoded by Dd586_3143 or MetaCyc_GHDW_3205_MONOMER.
- H(+) + L-aspartate(1-) <=> CO(2) + beta-alanine zwitterion in the intracellular. L-aspartate 1-carboxy-lyase (beta-alanine-forming) (EC 4.1.1.11, 4.1.1.15), encoded by Dd586_3144 or MetaCyc_GHDW_3206_MONOMER.
- H2O + (R)-pantothenate <=> beta-alanine zwitterion + (R)-pantoate in the intracellular. Pantothenate amidohydrolase (EC 3.5.1.22), encoded by Dd586_3143.
- H(+) + N-[(R)-4-phosphonatopantothenoyl]-L-cysteinate <=> CO(2) + D-pantetheine 4'-phosphate in the intracellular. N-[(R)-4'-Phosphopantothenoyl]-L-cysteine carboxy-lyase (EC 4.1.1.36), encoded by Dd586_0148 or MetaCyc_GHDW_148_MONOMER.
- H2O + holo-[acyl-carrier protein] <=> apo-[acyl-carrier protein] + D-pantetheine 4'-phosphate in the intracellular. [Acyl-carrier-protein] 4'-pantetheine-phosphohydrolase (EC 3.1.4.14), encoded by Dd586_1001 or MetaCyc_GHDW_1030_MONOMER.
- CoA + apo-[acyl-carrier protein] <=> adenosine 3',5'-bisphosphate + holo-[acyl-carrier protein] in the intracellular. CoA:apo-[acyl-carrier-protein] pantetheinephosphotransferase (EC 2.7.8.-, 2.7.8.7), encoded by Dd586_3102 or Dd586_0095 or MetaCyc_GHDW_95_MONOMER or MetaCyc_GHDW_512_MONOMER or MetaCyc_GHDW_3158_MONOMER.
- H(+) + D-pantetheine 4'-phosphate + ADP <=> pantetheine + ATP in the intracellular. ATP:pantothenate 4'-phosphotransferase (EC 2.7.1.33, 2.7.1.34), encoded by Dd586_0207.
- H(+) + ATP + D-pantetheine 4'-phosphate <=> diphosphate(3-) + 3'-dephospho-CoA(2-) in the intracellular. ATP:pantetheine-4'-phosphate adenylyltransferase (EC 2.7.7.3), encoded by Dd586_0154 or MetaCyc_GHDW_154_MONOMER.
- H(+) + CoA + ADP <=> ATP + 3'-dephospho-CoA(2-) in the intracellular. ATP:dephospho-CoA 3'-phosphotransferase (EC 2.7.1.24), encoded by Dd586_3519 or MetaCyc_GHDW_3599_MONOMER.
- H2O + 3'-dephospho-CoA(2-) <=> 2 H(+) + AMP + D-pantetheine 4'-phosphate in the intracellular. Dephospho-CoA nucleotidohydrolase (EC 3.6.1.9), encoded by Dd586_0154.
- H(+) + diphosphate(3-) + AMP + N-[(R)-4-phosphonatopantothenoyl]-L-cysteinate <=> ATP + (R)-4'-phosphopantothenate + L-cysteine zwitterion in the intracellular. (R)-4'-Phosphopantothenate:L-cysteine ligase (EC 6.3.2.5), encoded by Dd586_0148.
- (R)-4'-phosphopantothenate + L-cysteine zwitterion + CTP(3-) <=> H(+) + diphosphate(3-) + CMP + N-[(R)-4-phosphonatopantothenoyl]-L-cysteinate in the intracellular. (R)-4'-Phosphopantothenate:L-cysteine ligase (EC 6.3.2.5), encoded by Dd586_0148 or MetaCyc_GHDW_148_MONOMER.
- H(+) + N-[(R)-4-phosphonatopantothenoyl]-L-cysteinate + ADP <=> ATP + N-[(R)-pantothenoyl]-L-cysteinate in the intracellular. ATP:pantothenate 4'-phosphotransferase (EC 2.7.1.33), encoded by Dd586_0207.
- H(+) + (R)-4'-phosphopantothenate + ADP <=> ATP + (R)-pantothenate in the intracellular. ATP:pantothenate 4'-phosphotransferase (EC 2.7.1.33), encoded by Dd586_0207 or MetaCyc_GHDW_212_MONOMER.

Genes: Dd586_1866, Dd586_3916, Dd586_0038, Dd586_2750, MetaCyc_GHDW_4007_MONOMER, Dd586_3915, MetaCyc_GHDW_4006_MONOMER, Dd586_0625, Dd586_3544, Dd586_3545, Dd586_3559, Dd586_3560, Dd586_3917, Dd586_3918, MetaCyc_GHDW_649_MONOMER, MetaCyc_GHDW_3625_MONOMER, MetaCyc_GHDW_3639_MONOMER, MetaCyc_GHDW_4008_MONOMER, MetaCyc_GHDW_4009_MONOMER, MetaCyc_GHDW_3624_MONOMER, Dd586_3143, MetaCyc_GHDW_3205_MONOMER, Dd586_3144, MetaCyc_GHDW_3206_MONOMER, Dd586_3519, MetaCyc_GHDW_3599_MONOMER, Dd586_3102, Dd586_0095, MetaCyc_GHDW_95_MONOMER, MetaCyc_GHDW_512_MONOMER, MetaCyc_GHDW_3158_MONOMER, Dd586_1001, MetaCyc_GHDW_1030_MONOMER, Dd586_0207, Dd586_0148, MetaCyc_GHDW_148_MONOMER, MetaCyc_GHDW_212_MONOMER, Dd586_0954, Dd586_1020, MetaCyc_GHDW_983_MONOMER, MetaCyc_GHDW_1049_MONOMER, Dd586_3142, MetaCyc_GHDW_3204_MONOMER, Dd586_3910, MetaCyc_GHDW_4001_MONOMER, Dd586_0154, MetaCyc_GHDW_154_MONOMER

Subsystem: Pantothenate and CoA biosynthesis